Lactobacillus alimentarius DSM 20249 (Tjmoutinho/Lactobacillus): Pyruvate metabolism
Organism: Companilactobacillus alimentarius
8 reactions and 8 genes.
The model file names no subsystems; reactions are grouped by the subsystem or pathway that their identifiers have in BiGG, VMH, KEGG or MetaCyc, so a group may be only a fragment of its pathway.

reaction | equation | compartment | EC | gene rule | PMID
(R)-Lactate:ferricytochrome-c 2-oxidoreductase | 2 Cytochrome c3+ + D-Lactate ⇌ Pyruvate + 2 H+ + 2 Cytochrome c2+ | cytosol | 1.1.2.4 | 1423720_._3_._peg_._1322 or 1423720_._3_._peg_._1672 | -
Pyruvate:oxygen 2-oxidoreductase (phosphorylating) | O2 + Phosphate + Pyruvate + H+ → CO2 + H2O2 + Acetylphosphate | cytosol | 1.2.3.3 | 1423720_._3_._peg_._1193 | -
ATP:pyruvate,water phosphotransferase | H2O + ATP + Pyruvate → Phosphate + AMP + Phosphoenolpyruvate + 3 H+ | cytosol | 2.7.9.2 | 1423720_._3_._peg_._1884 | -
(R)-Lactate:NAD+ oxidoreductase | NAD + D-Lactate ⇌ NADH + Pyruvate + H+ | cytosol | 1.1.1.28 | (1423720_._3_._peg_._1322 or 1423720_._3_._peg_._1672) or (1423720_._3_._peg_._1322 or 1423720_._3_._peg_._1672) | -
(S)-Lactate:ferricytochrome-c 2-oxidoreductase | 2 Cytochrome c3+ + L-Lactate ⇌ Pyruvate + 2 H+ + 2 Cytochrome c2+ | cytosol | 1.1.2.3 | 1423720_._3_._peg_._647 | -
oxaloacetate carboxy-lyase (pyruvate-forming) | Oxaloacetate + H+ → CO2 + Pyruvate | cytosol | 1.1.1.38, 1.1.1.40, 4.1.1.112 | 1423720_._3_._peg_._1936 | -
(S)-malate:NAD+ oxidoreductase (decarboxylating) | NAD + L-Malate → NADH + CO2 + Pyruvate | cytosol | 1.1.1.38, 1.1.1.39 | 1423720_._3_._peg_._1754 | -
(S)-Malate:NADP+ oxidoreductase(oxaloacetate-decarboxylating) | NADP + L-Malate → NADPH + CO2 + Pyruvate | cytosol | 1.1.1.40 | 1423720_._3_._peg_._930 | -